Propanoate metabolism in Brevibacterium senegalense
Subsystem of 1033736.3 (emmamglass/ProbioticsAndWomensHealth), a genome-scale metabolic model of Brevibacterium senegalense. It holds 8 reactions and 13 genes.
The model file names no subsystems; reactions are grouped by the subsystem or pathway that their identifiers have in BiGG, VMH, KEGG or MetaCyc, so a group may be only a fragment of its pathway.
The model names genes by KEGG entries, such as mpi:Mpet_1079. These are probably homologs, not this organism's own genes.

- Propionate + ATP → Propionyladenylate + PPi in the cytosol. ATP:propanoate adenyltransferase (EC 6.2.1.1, 6.2.1.17), encoded by mpi:Mpet_1079 or bri:FDF13_01260 or blut:EW640_10340 or blin:BLSMQ_3618 or bri:FDF13_09855 or orz:FNH13_06760.
- CoA + Propionyladenylate ⇌ AMP + H+ + Propionyl-CoA in the cytosol. Propionyladenylate:Coa Propionyltransferase (EC 6.2.1.1, 6.2.1.17), encoded by mpi:Mpet_1079 or bri:FDF13_01260 or blut:EW640_10340 or blin:BLSMQ_3618 or bri:FDF13_09855 or orz:FNH13_06760.
- Propionate + ATP + CoA ⇌ ADP + Phosphate + Propionyl-CoA in the cytosol. Propanoate:CoA ligase (ADP-forming) (EC 6.2.1.13), encoded by teu:TEU_10115.
- Methylisocitrate ⇌ Pyruvate + Succinate in the cytosol. (2S,3R)-3-Hydroxybutane-1,2,3-tricarboxylate pyruvate-lyase (EC 4.1.3.30), encoded by bri:FDF13_00845 or gry:D7I44_09155.
- Pyruvate + Malonyl-CoA ⇌ Acetyl-CoA + Oxaloacetate in the cytosol. Malonyl-Coa:Pyruvate Carboxytransferase (EC 2.1.3.1), encoded by mye:AB431_25530.
- 2-Methylcitrate ⇌ cis-2-Methylaconitate + H2O in the cytosol. 2-Hydroxybutane-1,2,3-tricarboxylate hydro-lyase (EC 4.2.1.79), encoded by bri:FDF13_00850.
- 2-Hydroxybutyrate + NAD ⇌ NADH + H+ + 2-Oxobutyrate in the cytosol. 2-Hydroxybutyrate:NAD+ oxidoreductase (EC 1.1.1.27), encoded by amim:MIM_c28780.
- 1-Aminocyclopropane-1-carboxylate + H2O ⇌ NH3 + 2-Oxobutyrate in the cytosol. 1-Aminocyclopropane-1-Carboxylate Deaminase (EC 3.5.99.7, 4.1.99.4-), encoded by serj:SGUI_0611.

Genes: mpi:Mpet_1079, bri:FDF13_01260, blut:EW640_10340, blin:BLSMQ_3618, bri:FDF13_09855, orz:FNH13_06760, teu:TEU_10115, bri:FDF13_00845, gry:D7I44_09155, mye:AB431_25530, bri:FDF13_00850, amim:MIM_c28780, serj:SGUI_0611